One subsystem of SRR9219907.asm1 (Gibbons-Lab/2021_microbiome_course_data), a genome-scale metabolic model of an organism or community that the file does not name: 14 reactions and 2 genes.
The model file names no subsystems; reactions are grouped by the subsystem or pathway that their identifiers have in BiGG, VMH, KEGG or MetaCyc, so a group may be only a fragment of its pathway.

1. 1 Pyrroline 2 carboxylate cyclation
   5-Amino-2-oxopentanoate ⇌ 1-Pyrroline-2-carboxylate + H2O + H+  (cytosol)
   Genes: none (spontaneous)

2. Aminopeptidase  Ala His
   L alaninylhistidine + H2O → L-Alanine + L-Histidine  (cytosol)
   Genes: k141_1079_124 or k141_55_24

3. Aminopeptidase  Ala Leu
   L alaninylleucine + H2O → L-Alanine + L-Leucine  (cytosol)
   Genes: k141_1079_124 or k141_55_24

4. Hydrolysis of Leucylleucine in the small intestine for cellular uptake, EC 3.4.13
   H2O + Leucylleucine ⇌ 2 L-Leucine  (cytosol)
   Genes: k141_1079_124 or k141_55_24

5. Aminopeptidase  Ala Thr
   L alaninylthreonine + H2O → L-Alanine + L-Threonine  (cytosol)
   Genes: k141_1079_124 or k141_55_24

6. Aminopeptidase  Ala Trp
   L alaninyltryptophan + H2O → L-Alanine + L-Tryptophan  (cytosol)
   Genes: k141_1079_124 or k141_55_24

7. Aminopeptidase  Gly Gln
   L glycinylglutamine + H2O → L-Glutamine + Glycine  (cytosol)
   Genes: k141_1079_124 or k141_55_24

8. Aminopeptidase  Gly Glu
   L glycinylglutamate + H2O → L-Glutamate + Glycine  (cytosol)
   Genes: k141_1079_124 or k141_55_24

9. Aminopeptidase  Gly Met
   L Glycinylmethionine + H2O → Glycine + L-Methionine  (cytosol)
   Genes: k141_1079_124 or k141_55_24

10. Aminopeptidase  Gly Ser
   L glycinylserine + H2O → Glycine + L-Serine  (cytosol)
   Genes: k141_1079_124 or k141_55_24

11. Aminopeptidase  His Gly
   H2O + L histidinylglycine → Glycine + L-Histidine  (cytosol)
   Genes: k141_1079_124 or k141_55_24

12. Aminopeptidase  His His
   H2O + L histidinylhistidine → 2 L-Histidine  (cytosol)
   Genes: k141_1079_124 or k141_55_24

13. Hydrolysis of glycylycine for uptake
   Glycylglycine + H2O → 2 Glycine  (cytosol)
   Genes: k141_1079_124 or k141_55_24

14. Hydrolysis of glycylphenylalanine, EC 3.4.11.2
   Glycylphenylalanine + H2O → Glycine + L-Phenylalanine  (cytosol)
   Genes: k141_1079_124 or k141_55_24

Genes: k141_1079_124, k141_55_24

Subsystem: Alternate Carbon and Nitrogen source, Dipeptide Metabolism